Cardiolipin Biosynthesis CL(i-13:0/i-24:0/18:2(9Z,11Z)/a-17:0) (SMP0060505, PW061455)

Organism: Homo sapiens
Category: Metabolite Pathway / Disease

Description
Cardiolipin (CL) is an important component of the inner mitochondrial membrane where it constitutes about 20% of the total lipid composition. It is essential for the optimal function of numerous enzymes that are involved in mitochondrial energy metabolism. (Wikipedia) Cardiolipin biosynthesis occurs mainly in the mitochondria, but there also exists an alternative synthesis route for CDP-diacylglycerol that takes place in the endoplasmic reticulum. This second route may supplement this pathway. All membrane-localized enzymes are coloured dark green in the image. First, dihydroxyacetone phosphate (or glycerone phosphate) from glycolysis is used by the cytosolic enzyme glycerol-3-phosphate dehydrogenase [NAD(+)] to synthesize sn-glycerol 3-phosphate. Second, the mitochondrial outer membrane enzyme glycerol-3-phosphate acyltransferase esterifies an acyl-group to the sn-1 position of sn-glycerol 3-phosphate to form 1-acyl-sn-glycerol 3-phosphate (lysophosphatidic acid or LPA). Third, the enzyme 1-acyl-sn-glycerol-3-phosphate acyltransferase converts LPA into phosphatidic acid (PA or 1,2-diacyl-sn-glycerol 3-phosphate) by esterifying an acyl-group to the sn-2 position of the glycerol backbone. PA is then transferred to the inner mitochondrial membrane to continue cardiolipin synthesis. Fourth, magnesium-dependent phosphatidate cytidylyltransferase catalyzes the conversion of PA into CDP-diacylglycerol. Fifth, CDP-diacylglycerol--glycerol-3-phosphate 3-phosphatidyltransferase synthesizes phosphatidylglycerophosphate (PGP). Sixth, phosphatidylglycerophosphatase and protein-tyrosine phosphatase dephosphorylates PGP to form phosphatidylglycerol (PG). Last, cardiolipin synthase catalyzes the synthesis of cardiolipin by transferring a phosphatidyl group from a second CDP-diacylglycerol to PG. It requires a divalent metal cation cofactor. Newly synthesized cardiolipins undergo remodeling, a process carried out by the enzyme tafazzin. A mutated tafazzin gene disrupts this post-synthetic remodeling and causes Barth syndrome (BTHS), an X-linked human disease (PMID: 16973164). BTHS patients seem to lack acyl specificity and consequently, many potential cardiolipin species can exist (PMID: 16226238).

Reactions and transport
1. NADH + Dihydroxyacetone phosphate + Hydrogen Ion => NAD + Glycerol 3-phosphate; catalysed by Glycerol-3-phosphate dehydrogenase [NAD(+)], cytoplasmic (GPD1)
2. Isotridecanoyl-CoA + Glycerol 3-phosphate => Coenzyme A + LPA(i-13:0/0:0); catalysed by Glycerol-3-phosphate acyltransferase 1, mitochondrial (GPAM)
3. Isotetracosanoyl-CoA + LPA(i-13:0/0:0) => Coenzyme A + PA(i-13:0/i-24:0); catalysed by 1-acyl-sn-glycerol-3-phosphate acyltransferase epsilon (AGPAT5)
4. Cytidine triphosphate + PA(i-13:0/i-24:0) => CDP-DG(i-13:0/i-24:0) + Pyrophosphate; catalysed by Phosphatidate cytidylyltransferase 2 (CDS2); EC 2.7.7.41
5. CDP-DG(i-13:0/i-24:0) + Glycerol 3-phosphate => Cytidine monophosphate + PGP(i-13:0/i-24:0); catalysed by CDP-diacylglycerol--glycerol-3-phosphate 3-phosphatidyltransferase, mitochondrial (PGS1); EC 2.7.8.5
6. Water + PGP(i-13:0/i-24:0) => PG(i-13:0/i-24:0) + Phosphate; catalysed by Phosphatidylglycerophosphatase and protein-tyrosine phosphatase 1 (PTPMT1)
7. PG(i-13:0/i-24:0) + CDP-DG(18:2(9Z,11Z)/a-17:0) => Cytidine monophosphate + CL(i-13:0/i-24:0/18:2(9Z,11Z)/a-17:0); catalysed by Cardiolipin synthase (CRLS1)

Linked pathways
Glycolysis via Dihydroxyacetone phosphate

Proteins
Phosphatidate cytidylyltransferase 2 (CDS2, O95674); Cardiolipin synthase (CRLS1, Q9UJA2); CDP-diacylglycerol--glycerol-3-phosphate 3-phosphatidyltransferase, mitochondrial (PGS1, Q32NB8); Glycerol-3-phosphate acyltransferase 1, mitochondrial (GPAM, Q9HCL2); Glycerol-3-phosphate dehydrogenase [NAD(+)], cytoplasmic (GPD1, P21695); Phosphatidylglycerophosphatase and protein-tyrosine phosphatase 1 (PTPMT1, Q8WUK0); 1-acyl-sn-glycerol-3-phosphate acyltransferase epsilon (AGPAT5, Q9NUQ2)

Metabolites
CDP-DG(18:2(9Z,11Z)/a-17:0); CDP-DG(i-13:0/i-24:0); CL(i-13:0/i-24:0/18:2(9Z,11Z)/a-17:0); Coenzyme A; Cytidine monophosphate; Cytidine triphosphate; Dihydroxyacetone phosphate; Glycerol 3-phosphate; Hydrogen Ion; Isotetracosanoyl-CoA; Isotridecanoyl-CoA; LPA(i-13:0/0:0); NAD; NADH; PA(i-13:0/i-24:0); PG(i-13:0/i-24:0); PGP(i-13:0/i-24:0); Phosphate; Pyrophosphate; Water

References
PMID 16678169, PMID 21173190, PMID 22409430, PMID 18238778, PMID 16460752, PMID 24549054, PMID 7772607, PMID 14702039, PMID 17974005